sulfolactate degradation III in an organism or community that the file does not name
Subsystem of GCA_003315195.1 (dienerlab/2026_strain_course), a genome-scale metabolic model of an organism or community that the file does not name. It holds 8 reactions and 2 genes.

reaction | equation | compartment | EC | gene rule | PMID
L-Aspartate:2-oxoglutarate aminotransferase | 2-Oxoglutarate + L-Aspartate <-> L-Glutamate + Oxaloacetate | cytosol | 2.6.1.1, 2.6.1.57, 2.6.1.27 | QNRV01000001_1_105 | -
L-Phenylalanine:2-oxoglutarate aminotransferase | 2-Oxoglutarate + L-Phenylalanine <-> L-Glutamate + Phenylpyruvate | cytosol | 2.6.1.1, 2.6.1.57, 2.6.1.27 | QNRV01000001_1_105 | -
L-Tyrosine:2-oxoglutarate aminotransferase | 2-Oxoglutarate + L-Tyrosine <-> L-Glutamate + p-hydroxyphenylpyruvate | cytosol | 2.6.1.1, 2.6.1.57, 2.6.1.27 | QNRV01000001_1_105 | -
L-Cysteine:2-oxoglutarate aminotransferase | 2-Oxoglutarate + L-Cysteine <-> L-Glutamate + Mercaptopyruvate | cytosol | 2.6.1.1, 2.6.1.57, 2.6.1.27 | QNRV01000001_1_105 | -
L-Cysteate:2-oxoglutarate aminotransferase | 2-Oxoglutarate + L-Cysteate <-> L-Glutamate + 3-Sulfopyruvate | cytosol | 2.6.1.1, 2.6.1.57, 2.6.1.27 | QNRV01000001_1_105 | -
3-Sulfino-L-alanine:2-oxoglutarate aminotransferase | 2-Oxoglutarate + 3-Sulfinoalanine <-> L-Glutamate + 3-Sulfinopyruvate | cytosol | 2.6.1.1, 2.6.1.57, 2.6.1.27 | QNRV01000001_1_105 | -
L-erythro-4-Hydroxyglutamate:2-oxoglutarate aminotransferase | 2-Oxoglutarate + (2S,4R)-2-amino-4-hydroxypentanedioate <-> L-Glutamate + (2R)-2-hydroxy-4-oxopentanedioate | cytosol | 2.6.1.1, 2.6.1.57, 2.6.1.27 | QNRV01000001_1_105 | -
L-cysteate bisulfite-lyase (deaminating) | H2O + L-Cysteate -> NH3 + Pyruvate + Sulfite | cytosol | 4.4.1.25 | QNRV01000009_1_58 | -

Genes: QNRV01000001_1_105, QNRV01000009_1_58